One subsystem of AGORA2 Enterococcus faecium UC7251, a genome-scale metabolic model of Enterococcus faecium UC7251, version 2.01: 9 reactions and 11 genes.

1. Lysine biosynthesis AAA pathway 2/AcetylCoA to Lysine
   N2-Acetyl-L-aminoadipyl-delta-phosphate + NADPH → N2-Acetyl-L-aminoadipate semialdehyde + NADP+ + phosphate  (cytosol)
   Genes: L234_RS11775 or WP_002327450.1
   MetaNetX MNXR22677

2. N2-(D-1-carboxylethyl)-L-lysine:NADP+ oxidoreductase (L-lysine-forming)
   H2O + Lysopine + NADP+ ⇌ H+ + L-lysine + NADPH + Pyruvate  (cytosol)
   Genes: L234_RS11900 or WP_002296027.1

3. lysine decarboxylase, EC 4.1.1.18
   H+ + L-lysine → 1,5-Diaminopentane + CO2  (cytosol)
   MetaNetX MNXR3346

4. 4-hydroxy-tetrahydrodipicolinate synthase
   L-Aspartate 4-semialdehyde + Pyruvate ⇌ 4-hydroxy-tetrahydrodipicolinate + H2O + H+  (cytosol)
   Genes: 1328870.3.2369.peg

5. 4-hydroxy-tetrahydrodipicolinate reductase
   4-hydroxy-tetrahydrodipicolinate + H+ + NADH ⇌ H2O + NAD+ + 2,3,4,5-Tetrahydrodipicolinate  (cytosol)
   Genes: 1328870.3.2368.peg

6. L,L-diaminopimelate aminotransferase (irreversible)
   L-glutamate + H2O + H+ + 2,3,4,5-Tetrahydrodipicolinate → LL-2,6-Diaminoheptanedioate + 2-Oxoglutarate  (cytosol)
   Genes: 1328870.3.2367.peg

7. diaminopimelate epimerase, EC 5.1.1.7
   LL-2,6-Diaminoheptanedioate ⇌ meso-2,6-Diaminoheptanedioate  (cytosol)
   Genes: WP_002327453.1 or L234_RS11795
   MetaNetX MNXR1432

8. Acetyl-L,L-diaminopimelate aminotransferase, EC 2.6.1.-
   2-Oxoglutarate + N6-Acetyl-LL-2,6-diaminoheptanedioate ⇌ N Acetyl L 2 amino 6 oxopimelate + L-glutamate  (cytosol)
   Genes: 1328870.3.2364.peg
   MetaNetX MNXR36038

9. N-acetyl-L,L-diaminopimelate deacetylase irreversible
   H2O + N6-Acetyl-LL-2,6-diaminoheptanedioate → LL-2,6-Diaminoheptanedioate + Acetate  (cytosol)
   Genes: 1328870.3.2370_17.peg

Subsystem: Lysine metabolism